Automatically generated model for Zebrafish-Skin-het - Zebrafish-Skin-het (SimonLammmm/ad-pd-retinoid): Transport, Mitochondrial
Organism: an organism or community that the file does not name
87 reactions.
The model file names no subsystems; reactions are grouped by the subsystem or pathway that their identifiers have in BiGG, VMH, KEGG or MetaCyc, so a group may be only a fragment of its pathway.

1. Oxygen mitochondrial transport via diffusion (O2tm)
   O2 [cytoplasm] → O2 [mitochondrial matrix]

2. bicarbonate transport, free diffusion (r0941)
   Bicarbonate [cytoplasm] ⇌ 3 Bicarbonate [mitochondrial matrix]

3. 4-aminobutanoate mitochondrial transport via diffusion (4ABUTtm)
   4-Aminobutanoate [cytoplasm] ⇌ 4-Aminobutanoate [mitochondrial matrix]

4. Acetoacetate mitochondrial transport via H+ symport (ACACt2m)
   proton [cytoplasm] + Acetoacetate [cytoplasm] ⇌ H+ [mitochondrial matrix] + Acetoacetate [mitochondrial matrix]

5. acetaldehyde mitochondrial diffusion (ACALDtm)
   Acetaldehyde [mitochondrial matrix] ⇌ Acetaldehyde [cytoplasm]

6. S-Adenosyl-L-methionine reversible transport, mitochondrial (AMETt2m)
   S-Adenosyl-L-methionine [cytoplasm] + S-Adenosyl-L-homocysteine [mitochondrial matrix] ⇌ S-Adenosyl-L-methionine [mitochondrial matrix] + S-Adenosyl-L-homocysteine [cytoplasm]

7. aspartate-glutamate mitochondrial shuttle (ASPGLUm)
   L-Glutamate [cytoplasm] + L-Aspartate [mitochondrial matrix] + proton [cytoplasm] ⇌ L-Glutamate [mitochondrial matrix] + L-Aspartate [cytoplasm] + H+ [mitochondrial matrix]

8. L-glutamate reversible transport via proton symport, mitochondrial (GLUt2m)
   L-Glutamate [cytoplasm] + proton [cytoplasm] ⇌ L-Glutamate [mitochondrial matrix] + H+ [mitochondrial matrix]

9. ADP/ATP transporter, mitochondrial (ATPtm), EC 2.7.4.6
   ATP [mitochondrial matrix] + ADP [cytoplasm] → ATP [cytoplasm] + ADP [mitochondrial matrix]

10. Beta-alanine reversible mitochondrial transport (diffusion) (BALAtmr)
   Beta-Alanine [cytoplasm] ⇌ Beta-Alanine [mitochondrial matrix]

11. citrate transport, mitochondrial (CITtbm)
   Phosphoenolpyruvate [mitochondrial matrix] + Citrate [cytoplasm] ⇌ Phosphoenolpyruvate [cytoplasm] + Citrate [mitochondrial matrix]

12. citrate transport, mitochondrial (CITtam)
   L-Malate [mitochondrial matrix] + Citrate [cytoplasm] ⇌ L-Malate [cytoplasm] + Citrate [mitochondrial matrix]

13. alpha-ketoglutarate/malate transporter (AKGMALtm)
   2-Oxoglutarate [mitochondrial matrix] + L-Malate [cytoplasm] ⇌ 2-Oxoglutarate [cytoplasm] + L-Malate [mitochondrial matrix]

14. Malate:sulfite antiport, mitochondrial (MALSO3tm)
   Sulfite [mitochondrial matrix] + L-Malate [cytoplasm] ⇌ Sulfite [cytoplasm] + L-Malate [mitochondrial matrix]

15. Malate:sulfate antiport, mitochondrial (MALSO4tm)
   Sulfate [mitochondrial matrix] + L-Malate [cytoplasm] ⇌ Sulfate [cytoplasm] + L-Malate [mitochondrial matrix]

16. Malate:thiosulfate antiport, mitochondrial (MALTSULtm)
   L-Malate [cytoplasm] + Thiosulfate [mitochondrial matrix] ⇌ L-Malate [mitochondrial matrix] + Thiosulfate [cytoplasm]

17. malate transport, mitochondrial (MALtm)
   Phosphate [mitochondrial matrix] + L-Malate [cytoplasm] ⇌ Phosphate [cytoplasm] + L-Malate [mitochondrial matrix]

18. Fumarate:thiosulfate antiport, mitochondrial (FUMTSULtm)
   Fumarate [cytoplasm] + Thiosulfate [mitochondrial matrix] ⇌ Fumarate [mitochondrial matrix] + Thiosulfate [cytoplasm]

19. Fumarate:sulfite antiport, mitochondrial (FUMSO3tm)
   Sulfite [mitochondrial matrix] + Fumarate [cytoplasm] ⇌ Sulfite [cytoplasm] + Fumarate [mitochondrial matrix]

20. Fumarate:sulfate antiport, mitochondrial (FUMSO4tm)
   Sulfate [mitochondrial matrix] + Fumarate [cytoplasm] ⇌ Sulfate [cytoplasm] + Fumarate [mitochondrial matrix]

21. fumarate transport, mitochondrial (FUMtm)
   Phosphate [mitochondrial matrix] + Fumarate [cytoplasm] ⇌ Phosphate [cytoplasm] + Fumarate [mitochondrial matrix]

22. L-carnitine transport out of mitochondria via diffusion (CRNtim)
   L-Carnitine [mitochondrial matrix] → L-Carnitine [cytoplasm]

23. cytidine facilated transport in mitochondria (CYTDtm)
   Cytidine [cytoplasm] ⇌ Cytidine [mitochondrial matrix]

24. deoxyguanosine transport in mitochondria (DGSNtm)
   Deoxyguanosine [cytoplasm] ⇌ Deoxyguanosine [mitochondrial matrix]

25. L-glutamine transport via electroneutral transporter (GLNtm)
   L-Glutamine [cytoplasm] → L-Glutamine [mitochondrial matrix]

26. glycerol-3-phosphate shuttle (GLYC3Ptm)
   Glycerol 3-phosphate [cytoplasm] → Glycerol 3-phosphate [mitochondrial matrix]

27. H2O transport, mitochondrial (H2Otm)
   H2O [cytoplasm] ⇌ H2O [mitochondrial matrix]

28. Uncoupling protein (Htm)
   proton [cytoplasm] → H+ [mitochondrial matrix]

29. leucine mitochondrial transport (LEUt5m)
   L-Leucine [cytoplasm] ⇌ L-Leucine [mitochondrial matrix]

30. Lysine mitochondrial transport via ornithine carrier (LYStm)
   L-Lysine [cytoplasm] + H+ [mitochondrial matrix] ⇌ L-Lysine [mitochondrial matrix] + proton [cytoplasm]

31. L-lactate transport, mitochondrial (L_LACtm)
   proton [cytoplasm] + L-Lactate [cytoplasm] → H+ [mitochondrial matrix] + L-Lactate [mitochondrial matrix]

32. ornithine mitochondrial transport via proton antiport (ORNt3m)
   Ornithine [mitochondrial matrix] + proton [cytoplasm] ⇌ Ornithine [cytoplasm] + H+ [mitochondrial matrix]

33. ornithine mitochondrial transport exchange with citruline (ORNt4m)
   Ornithine [mitochondrial matrix] + proton [cytoplasm] + L-Citrulline [cytoplasm] ⇌ Ornithine [cytoplasm] + H+ [mitochondrial matrix] + L-Citrulline [mitochondrial matrix]

34. citrulline mitochondrial transport via proton antiport (CITRtm)
   L-Citrulline [mitochondrial matrix] ⇌ L-Citrulline [cytoplasm]

35. phosphatidylcholine flippase (PCFLOPm)
   H2O [cytoplasm] + ATP [cytoplasm] + Phosphatidylcholine [mitochondrial matrix] → ADP [cytoplasm] + Phosphate [cytoplasm] + proton [cytoplasm] + Phosphatidylcholine [cytoplasm]

36. phosphate transporter, mitochondrial (PIt2m)
   Phosphate [cytoplasm] + proton [cytoplasm] → Phosphate [mitochondrial matrix] + H+ [mitochondrial matrix]

37. pyruvate mitochondrial transport via proton symport (PYRt2m)
   Pyruvate [cytoplasm] + proton [cytoplasm] ⇌ Pyruvate [mitochondrial matrix] + H+ [mitochondrial matrix]

38. Sarcosine transport (mitochondrial) (SARCStm)
   Sarcosine [cytoplasm] → Sarcosine [mitochondrial matrix]

39. thymd transport (THYMDtm)
   Thymidine [cytoplasm] ⇌ Thymidine [mitochondrial matrix]

40. Valine reversible mitochondrial transport (VALt5m)
   L-Valine [cytoplasm] ⇌ L-Valine [mitochondrial matrix]

41. 3-Methyl-2-oxopentanoate mitochondrial transport via proton symport [mitochondria] (3MOPt2im)
   proton [cytoplasm] + (S)-3-Methyl-2-oxopentanoate [cytoplasm] → H+ [mitochondrial matrix] + (S)-3-Methyl-2-oxopentanoate [mitochondrial matrix]

42. Aminoacetone transport [mitochondria] (AACTtm)
   ammonioacetone [mitochondrial matrix] → Aminoacetone [cytoplasm]

43. Hmgcoa transport mitochondria (HMGCOAtm)
   Hydroxymethylglutaryl CoA C27H39N7O20P3S [cytoplasm] ⇌ Hydroxymethylglutaryl CoA C27H39N7O20P3S [mitochondrial matrix]

44. dADP transport via dCDP antiport (DNDPt10m)
   DADP [cytoplasm] + DCDP [mitochondrial matrix] → DADP [mitochondrial matrix] + DCDP [cytoplasm]

45. dUDP transport via dADP antiport (DNDPt16m)
   DADP [mitochondrial matrix] + DUDP [cytoplasm] → DADP [cytoplasm] + DUDP [mitochondrial matrix]

46. dADP transport via dGDP antiport (DNDPt11m)
   DADP [cytoplasm] + DGDP [mitochondrial matrix] → DADP [mitochondrial matrix] + DGDP [cytoplasm]

47. dTDP transport via dADP antiport (DNDPt24m)
   DADP [mitochondrial matrix] + DTDP [cytoplasm] → DADP [cytoplasm] + DTDP [mitochondrial matrix]

48. dADP transport via dUDP antiport (DNDPt8m)
   DADP [cytoplasm] + DUDP [mitochondrial matrix] → DADP [mitochondrial matrix] + DUDP [cytoplasm]

49. dCDP transport via dADP antiport (DNDPt29m)
   DADP [mitochondrial matrix] + DCDP [cytoplasm] → DADP [cytoplasm] + DCDP [mitochondrial matrix]

50. dADP transport via dTDP antiport (DNDPt9m)
   DADP [cytoplasm] + DTDP [mitochondrial matrix] → DADP [mitochondrial matrix] + DTDP [cytoplasm]

51. dGDP transport via dADP antiport (DNDPt35m)
   DADP [mitochondrial matrix] + DGDP [cytoplasm] → DADP [cytoplasm] + DGDP [mitochondrial matrix]

52. dUDP transport via dGDP antiport (DNDPt15m)
   DGDP [mitochondrial matrix] + DUDP [cytoplasm] → DGDP [cytoplasm] + DUDP [mitochondrial matrix]

53. dGDP transport via dUDP antiport (DNDPt33m)
   DGDP [cytoplasm] + DUDP [mitochondrial matrix] → DGDP [mitochondrial matrix] + DUDP [cytoplasm]

54. dTDP transport via dGTP antiport (DNDPt23m)
   DGDP [mitochondrial matrix] + DTDP [cytoplasm] → DGDP [cytoplasm] + DTDP [mitochondrial matrix]

55. dGDP transport via dTDP antiport (DNDPt34m)
   DGDP [cytoplasm] + DTDP [mitochondrial matrix] → DGDP [mitochondrial matrix] + DTDP [cytoplasm]

56. dCDP transport via dGDP antiport (DNDPt28m)
   DGDP [mitochondrial matrix] + DCDP [cytoplasm] → DGDP [cytoplasm] + DCDP [mitochondrial matrix]

57. dUDP transport via dCDP antiport (DNDPt17m)
   DCDP [mitochondrial matrix] + DUDP [cytoplasm] → DCDP [cytoplasm] + DUDP [mitochondrial matrix]

58. dCDP transport via dUDP antiport (DNDPt26m)
   DCDP [cytoplasm] + DUDP [mitochondrial matrix] → DCDP [mitochondrial matrix] + DUDP [cytoplasm]

59. dTDP transport via dCDP antiport (DNDPt25m)
   DTDP [cytoplasm] + DCDP [mitochondrial matrix] → DTDP [mitochondrial matrix] + DCDP [cytoplasm]

60. dCDP transport via dTDP antiport (DNDPt27m)
   DTDP [mitochondrial matrix] + DCDP [cytoplasm] → DTDP [cytoplasm] + DCDP [mitochondrial matrix]

61. dGDP transport via dCDP antiport (DNDPt36m)
   DGDP [cytoplasm] + DCDP [mitochondrial matrix] → DGDP [mitochondrial matrix] + DCDP [cytoplasm]

62. dUTP transport via dGDP antiport (DNDPt39m)
   DGDP [mitochondrial matrix] + DUTP [cytoplasm] → DGDP [cytoplasm] + DUTP [mitochondrial matrix]

63. dTTP transport via dGDP antiport (DNDPt48m)
   DGDP [mitochondrial matrix] + DTTP [cytoplasm] → DGDP [cytoplasm] + DTTP [mitochondrial matrix]

64. dCTP transport via dGDP antiport (DNDPt53m)
   DGDP [mitochondrial matrix] + DCTP [cytoplasm] → DGDP [cytoplasm] + DCTP [mitochondrial matrix]

65. dGTP transport via dGDP antiport (DNDPt62m)
   DGTP [cytoplasm] + DGDP [mitochondrial matrix] → DGTP [mitochondrial matrix] + DGDP [cytoplasm]

66. dATP transport via dGDP antiport (DNDPt6m)
   DATP [cytoplasm] + DGDP [mitochondrial matrix] → DATP [mitochondrial matrix] + DGDP [cytoplasm]

67. dATP transport via dCDP antiport (DNDPt3m)
   DATP [cytoplasm] + DCDP [mitochondrial matrix] → DATP [mitochondrial matrix] + DCDP [cytoplasm]

68. dUTP transport via dCDP antiport (DNDPt41m)
   DUTP [cytoplasm] + DCDP [mitochondrial matrix] → DUTP [mitochondrial matrix] + DCDP [cytoplasm]

69. dTTP transport via dCDP antiport (DNDPt50m)
   DTTP [cytoplasm] + DCDP [mitochondrial matrix] → DTTP [mitochondrial matrix] + DCDP [cytoplasm]

70. dCTP transport via dCDP antiport (DNDPt51m)
   DCTP [cytoplasm] + DCDP [mitochondrial matrix] → DCTP [mitochondrial matrix] + DCDP [cytoplasm]

71. dGTP transport via dCDP antiport (DNDPt63m)
   DGTP [cytoplasm] + DCDP [mitochondrial matrix] → DGTP [mitochondrial matrix] + DCDP [cytoplasm]

72. dTDP transport via dUDP antiport (DNDPt22m)
   DTDP [cytoplasm] + DUDP [mitochondrial matrix] → DTDP [mitochondrial matrix] + DUDP [cytoplasm]

73. dUDP transport via dTDP antiport (DNDPt14m)
   DTDP [mitochondrial matrix] + DUDP [cytoplasm] → DTDP [cytoplasm] + DUDP [mitochondrial matrix]

74. dUTP transport via dUDP antiport (DNDPt38m)
   DUTP [cytoplasm] + DUDP [mitochondrial matrix] → DUTP [mitochondrial matrix] + DUDP [cytoplasm]

75. dTTP transport via dUDP antiport (DNDPt46m)
   DTTP [cytoplasm] + DUDP [mitochondrial matrix] → DTTP [mitochondrial matrix] + DUDP [cytoplasm]

76. dATP transport via dUDP antiport (DNDPt4m)
   DATP [cytoplasm] + DUDP [mitochondrial matrix] → DATP [mitochondrial matrix] + DUDP [cytoplasm]

77. dCTP transport via dUDP antiport (DNDPt52m)
   DCTP [cytoplasm] + DUDP [mitochondrial matrix] → DCTP [mitochondrial matrix] + DUDP [cytoplasm]

78. dGTP transport via dUDP antiport (DNDPt60m)
   DGTP [cytoplasm] + DUDP [mitochondrial matrix] → DGTP [mitochondrial matrix] + DUDP [cytoplasm]

79. dUTP transport via dTDP antiport (DNDPt37m)
   DTDP [mitochondrial matrix] + DUTP [cytoplasm] → DTDP [cytoplasm] + DUTP [mitochondrial matrix]

80. dTTP transport via dTDP antiport (DNDPt47m)
   DTDP [mitochondrial matrix] + DTTP [cytoplasm] → DTDP [cytoplasm] + DTTP [mitochondrial matrix]

81. dATP transport via dTDP antiport (DNDPt5m)
   DATP [cytoplasm] + DTDP [mitochondrial matrix] → DATP [mitochondrial matrix] + DTDP [cytoplasm]

82. dGTP transport via dTDP antiport (DNDPt61m)
   DGTP [cytoplasm] + DTDP [mitochondrial matrix] → DGTP [mitochondrial matrix] + DTDP [cytoplasm]

83. dUTP transport via dADP antiport (DNDPt40m)
   DADP [mitochondrial matrix] + DUTP [cytoplasm] → DADP [cytoplasm] + DUTP [mitochondrial matrix]

84. dTTP transport via dADP antiport (DNDPt49m)
   DADP [mitochondrial matrix] + DTTP [cytoplasm] → DADP [cytoplasm] + DTTP [mitochondrial matrix]

85. dCTP transport via dADP antiport (DNDPt54m)
   DADP [mitochondrial matrix] + DCTP [cytoplasm] → DADP [cytoplasm] + DCTP [mitochondrial matrix]

86. dGTP transport via dADP antiport (DNDPt59m)
   DADP [mitochondrial matrix] + DGTP [cytoplasm] → DADP [cytoplasm] + DGTP [mitochondrial matrix]

87. dATP transport via dADP antiport (DNDPt7m)
   DATP [cytoplasm] + DADP [mitochondrial matrix] → DATP [mitochondrial matrix] + DADP [cytoplasm]